ecoli_k12 (kshitijtandon/fisabio-gapseq-workshop): androstenedione degradation II (anaerobic)
Organism: an organism or community that the file does not name
38 reactions and 8 genes.

1. Succinyl-CoA:acetyl-CoA C-acyltransferase, EC 2.3.1.16
   CoA + 3-Oxoadipyl-CoA -> Acetyl-CoA + Succinyl-CoA  (cytosol)
   Genes: NP_415915.1 or NP_416728.1 or NP_416844.1 or NP_417321.2 or YP_026272.1

2. acetyl-CoA:propanoyl-CoA 2-C-acetyltransferase, EC 2.3.1.16
   Acetyl-CoA + Propionyl-CoA <-> CoA + 2-Methylacetoacetyl-CoA  (cytosol)
   Genes: NP_415915.1 or NP_416728.1 or NP_416844.1 or NP_417321.2 or YP_026272.1

3. butanoyl-CoA:acetyl-CoA C-butanoyltransferase, EC 2.3.1.16, 2.3.1.9
   Acetyl-CoA + Butyryl-CoA <-> CoA + 3-Oxohexanoyl-CoA  (cytosol)
   Genes: NP_415915.1 or NP_416728.1 or NP_416844.1 or NP_417321.2 or YP_026272.1

4. (S)-Hydroxyhexanoyl-CoA:NAD+ oxidoreductase, EC 1.1.1.35
   NAD + (S)-Hydroxyhexanoyl-CoA <-> H+ + NADH + 3-Oxohexanoyl-CoA  (cytosol)
   Genes: NP_415913.1 and (NP_416843.1 or NP_418288.1)

5. Octanoyl-CoA:acetyl-CoA C-acyltransferase, EC 2.3.1.16
   Acetyl-CoA + Octanoyl-CoA <-> CoA + 3-Oxodecanoyl-CoA  (cytosol)
   Genes: NP_415915.1 or NP_416728.1 or NP_416844.1 or NP_417321.2 or YP_026272.1

6. (S)-Hydroxydecanoyl-CoA:NAD+ oxidoreductase, EC 1.1.1.35
   NAD + (S)-Hydroxydecanoyl-CoA <-> H+ + NADH + 3-Oxodecanoyl-CoA  (cytosol)
   Genes: NP_415913.1 and (NP_416843.1 or NP_418288.1)

7. myristoyl-CoA:acetylCoA C-myristoyltransferase, EC 2.3.1.16
   Acetyl-CoA + Myristoyl-CoA <-> CoA + 3-Oxopalmitoyl-CoA  (cytosol)
   Genes: NP_415915.1 or NP_416728.1 or NP_416844.1 or NP_417321.2 or YP_026272.1

8. (S)-3-Hydroxyhexadecanoyl-CoA:NAD+ oxidoreductase, EC 1.1.1.35
   NAD + (S)-3-Hydroxyhexadecanoyl-CoA <-> H+ + NADH + 3-Oxopalmitoyl-CoA  (cytosol)
   Genes: NP_415913.1 and (NP_416843.1 or NP_418288.1)

9. Decanoyl-CoA:acetyl-CoA C-acyltransferase, EC 2.3.1.16
   Acetyl-CoA + Decanoyl-CoA <-> CoA + 3-Oxododecanoyl-CoA  (cytosol)
   Genes: NP_415915.1 or NP_416728.1 or NP_416844.1 or NP_417321.2 or YP_026272.1

10. (S)-3-Hydroxydodecanoyl-CoA:NAD+ oxidoreductase, EC 1.1.1.35
   NAD + (S)-3-Hydroxydodecanoyl-CoA <-> H+ + NADH + 3-Oxododecanoyl-CoA  (cytosol)
   Genes: NP_415913.1 and (NP_416843.1 or NP_418288.1)

11. Hexanoyl-CoA:acetyl-CoA C-acyltransferase, EC 2.3.1.16
   Acetyl-CoA + Hexanoyl-CoA <-> CoA + 3-Oxooctanoyl-CoA  (cytosol)
   Genes: NP_415915.1 or NP_416728.1 or NP_416844.1 or NP_417321.2 or YP_026272.1

12. (S)-Hydroxyoctanoyl-CoA:NAD+ oxidoreductase, EC 1.1.1.35
   NAD + (S)-Hydroxyoctanoyl-CoA <-> H+ + NADH + 3-Oxooctanoyl-CoA  (cytosol)
   Genes: NP_415913.1 and (NP_416843.1 or NP_418288.1)

13. rxn03796, EC 2.3.1.16
   CoA + Benzoyl acetyl-CoA <-> H+ + Acetyl-CoA + Benzoyl-CoA  (cytosol)
   Genes: NP_415915.1 or NP_416728.1 or NP_416844.1 or NP_417321.2 or YP_026272.1

14. Acyl-CoA:acetyl-CoA C-acyltransferase, EC 2.3.1.16
   Acetyl-CoA + Acyl-CoA <-> CoA + 3-Oxoacyl-CoA  (cytosol)
   Genes: NP_415915.1 or NP_416728.1 or NP_416844.1 or NP_417321.2 or YP_026272.1

15. (3S)-3-Hydroxyacyl-CoA:NAD+ oxidoreductase, EC 1.1.1.35
   NAD + (S)-3-Hydroxyacyl-CoA <-> H+ + NADH + 3-Oxoacyl-CoA  (cytosol)
   Genes: NP_415913.1 and (NP_416843.1 or NP_418288.1)

16. Lauroyl-CoA:acetyl-CoA C-acyltransferase, EC 2.3.1.16
   Acetyl-CoA + Lauroyl-CoA <-> CoA + 3-Oxotetradecanoyl-CoA  (cytosol)
   Genes: NP_415915.1 or NP_416728.1 or NP_416844.1 or NP_417321.2 or YP_026272.1

17. (S)-3-Hydroxytetradecanoyl-CoA:NAD+ oxidoreductase, EC 1.1.1.35
   H+ + NADH + 3-Oxotetradecanoyl-CoA -> NAD + (S)-3-Hydroxytetradecanoyl-CoA  (cytosol)
   Genes: NP_415913.1 and (NP_416843.1 or NP_418288.1)

18. rxn07681, EC 2.3.1.16
   Acetyl-CoA + OPC6-CoA <-> CoA + 3-Oxo-OPC8-CoA  (cytosol)
   Genes: NP_415915.1 or NP_416728.1 or NP_416844.1 or NP_417321.2 or YP_026272.1

19. rxn07680, EC 1.1.1.35
   NAD + 3-Hydroxy-OPC8-CoA <-> H+ + NADH + 3-Oxo-OPC8-CoA  (cytosol)
   Genes: NP_415913.1 and (NP_416843.1 or NP_418288.1)

20. rxn07685, EC 2.3.1.16
   Acetyl-CoA + OPC4-CoA <-> CoA + 3-Oxo-OPC6-CoA  (cytosol)
   Genes: NP_415915.1 or NP_416728.1 or NP_416844.1 or NP_417321.2 or YP_026272.1

21. rxn07684, EC 1.1.1.35
   NAD + 3-Hydroxy-OPC6-CoA <-> H+ + NADH + 3-Oxo-OPC6-CoA  (cytosol)
   Genes: NP_415913.1 and (NP_416843.1 or NP_418288.1)

22. rxn07689, EC 2.3.1.16
   Acetyl-CoA + (+)-7-Isojasmonic acid CoA <-> CoA + 3-Oxo-OPC4-CoA  (cytosol)
   Genes: NP_415915.1 or NP_416728.1 or NP_416844.1 or NP_417321.2 or YP_026272.1

23. rxn07688, EC 1.1.1.35
   NAD + 3-Hydroxy-OPC4-CoA <-> H+ + NADH + 3-Oxo-OPC4-CoA  (cytosol)
   Genes: NP_415913.1 and (NP_416843.1 or NP_418288.1)

24. rxn07727, EC 2.3.1.16
   Acetyl-CoA + (4Z,7Z,10Z,13Z,16Z,19Z)-Docosahexaenoyl-CoA <-> CoA + (6Z,9Z,12Z,15Z,18Z,21Z)-3-Oxotetracosahexa-6,9,12,15,18,21-enoyl-CoA  (cytosol)
   Genes: NP_415915.1 or NP_416728.1 or NP_416844.1 or NP_417321.2 or YP_026272.1

25. rxn07743, EC 2.3.1.16
   Acetyl-CoA + (4Z,7Z,10Z,13Z,16Z)-Docosapentaenoyl-CoA <-> CoA + (6Z,9Z,12Z,15Z,18Z)-3-Oxotetracosapenta-6,9,12,15,18-enoyl-CoA  (cytosol)
   Genes: NP_415915.1 or NP_416728.1 or NP_416844.1 or NP_417321.2 or YP_026272.1

26. 7-methyl-3-oxo-6-octenoyl-CoA:acetyl-CoA C-acyltransferase, EC 2.3.1.16
   CoA + 7-Methyl-3-oxo-6-octenoyl-CoA <-> Acetyl-CoA + 5-Methylhex-4-enoyl-CoA  (cytosol)
   Genes: NP_415915.1 or NP_416728.1 or NP_416844.1 or NP_417321.2 or YP_026272.1

27. 3-methylcrotonyl-CoA:acetyl-CoA C-acyltransferase, EC 2.3.1.16
   CoA + 5-Methyl-3-oxo-4-hexenoyl-CoA <-> H+ + Acetyl-CoA + Dimethylacryloyl-CoA  (cytosol)
   Genes: NP_415915.1 or NP_416728.1 or NP_416844.1 or NP_417321.2 or YP_026272.1

28. (S)-3-Hydroxybutanoyl-CoA:NAD+ oxidoreductase, EC 1.1.1.35
   NAD + (S)-3-Hydroxybutyryl-CoA <-> H+ + NADH + Acetoacetyl-CoA  (cytosol)
   Genes: NP_415913.1 and (NP_416843.1 or NP_418288.1)

29. 3alpha,7alpha,24-trihydroxy-5beta-cholestanoyl-CoA:NAD+ oxidoreductase, EC 1.1.1.35
   NAD + 3alpha,7alpha,24-Trihydroxy-5beta-cholestanoyl-CoA <-> H+ + NADH + 3alpha,7alpha-Dihydroxy-5beta-24-oxocholestanoyl-CoA  (cytosol)
   Genes: NP_415913.1 and (NP_416843.1 or NP_418288.1)

30. acetyl-CoA C-acyltransferase, putative / 3-ketoacyl-CoA thiolase, putative, EC 2.3.1.16
   CoA + 3alpha,7alpha-Dihydroxy-5beta-24-oxocholestanoyl-CoA -> Propionyl-CoA + Chenodeoxyglycocholoyl-CoA  (cytosol)
   Genes: NP_415915.1 or NP_416728.1 or NP_416844.1 or NP_417321.2 or YP_026272.1

31. 3alpha,7alpha,12alpha,24-tetrahydroxy-5beta-cholestanoyl-CoA:NAD+ oxidoreductase, EC 1.1.1.35
   NAD + 3alpha,7alpha,12alpha,24-Tetrahydroxy-5beta-cholestanoyl-CoA <-> H+ + NADH + 3alpha,7alpha,12alpha-Trihydroxy-5beta-24-oxocholestanoyl-CoA  (cytosol)
   Genes: NP_415913.1 and (NP_416843.1 or NP_418288.1)

32. 3alpha,7alpha,12alpha,24-tetrahydroxy-5beta-cholestanoyl-CoA:NAD+ oxidoreductase, EC 1.1.1.35
   NAD + (24R,25R)-3alpha,7alpha,12alpha,24-Tetrahydroxy-5beta-cholestan-26- oyl-CoA <-> H+ + NADH + 3alpha,7alpha,12alpha-Trihydroxy-5beta-24-oxocholestanoyl-CoA  (cytosol)
   Genes: NP_415913.1 and (NP_416843.1 or NP_418288.1)

33. (3S)-3-Hydroxyacyl-CoA:NAD+ oxidoreductase, EC 1.1.1.35
   NAD + (Hydroxymethylphenyl)succinyl-CoA <-> H+ + NADH + Benzoylsuccinyl-CoA  (cytosol)
   Genes: NP_415913.1 and (NP_416843.1 or NP_418288.1)

34. (S)-3-hydroxyacyl-CoA:NAD+ oxidoreductase, EC 1.1.1.35
   H+ + NADH + 3-Oxoadipyl-CoA -> NAD + (3S)-3-Hydroxyadipyl-CoA  (cytosol)
   Genes: NP_415913.1 and (NP_416843.1 or NP_418288.1)

35. 3-hydroxy-5-methylhex-4-enoyl-CoA:NAD+ oxidoreductase, EC 1.1.1.35
   NAD + 3-Hydroxy-5-methylhex-4-enoyl-CoA <-> H+ + NADH + 5-Methyl-3-oxo-4-hexenoyl-CoA  (cytosol)
   Genes: NP_415913.1 and (NP_416843.1 or NP_418288.1)

36. 3-hydroxyacyl-CoA dehydrogenase (3-oxooctadecanoyl-CoA), EC 1.1.1.35
   NAD + (S)-3-Hydroxyoctadecanoyl-CoA -> H+ + NADH + 3-Oxostearoyl-CoA  (cytosol)
   Genes: NP_415913.1 and (NP_416843.1 or NP_418288.1)

37. 3-ketoacyl-CoA thiolase, EC 2.3.1.16
   CoA + 3-Oxostearoyl-CoA -> H+ + Acetyl-CoA + Palmitoyl-CoA  (cytosol)
   Genes: NP_415915.1 or NP_416728.1 or NP_416844.1 or NP_417321.2 or YP_026272.1

38. 3-Hydroxy-2-methylpropanoate:NAD+ oxidoreductase, EC 1.1.1.35
   NAD + (2R)-3-hydroxy-2-methylpropanoate <-> H+ + NADH + (2S)-2-methyl-3-oxopropanoate  (cytosol)
   Genes: NP_415913.1 and (NP_416843.1 or NP_418288.1)